Amino sugar and nucleotide sugar metabolism in Lacticaseibacillus casei 32G
Subsystem of Lactobacillus casei 32G (Tjmoutinho/Lactobacillus), a genome-scale metabolic model of Lacticaseibacillus casei 32G. It holds 14 reactions and 17 genes.
The model file names no subsystems; reactions are grouped by the subsystem or pathway that their identifiers have in BiGG, VMH, KEGG or MetaCyc, so a group may be only a fragment of its pathway.

- CDPparatose <-> CDPtyvelose in the cytosol. CDP-3,6-dideoxy-D-glucose 2-epimerase (EC 5.1.3.10), encoded by 1051652_._3_._peg_._2184 or 1051652_._3_._peg_._2185.
- N-Acetyl-D-glucosamine 6-phosphate <-> N-Acetyl-D-glucosamine1-phosphate in the cytosol. N-Acetyl-D-glucosamine 1-phosphate 1,6-phosphomutase (EC 5.4.2.3), encoded by 1051652_._3_._peg_._388.
- UTP + N-Acetyl-D-glucosamine1-phosphate <-> PPi + UDP-N-acetylglucosamine in the cytosol. UTP:N-acetyl-alpha-D-glucosamine-1-phosphate uridylyltransferase (EC 2.7.7.23), encoded by (1051652_._3_._peg_._2765 and 1051652_._3_._peg_._2765) or 1051652_._3_._peg_._2167.
- H2O + UDP-N-acetylglucosamine -> UDP + N-Acetyl-D-mannosamine in the cytosol. UDP-N-acetyl-D-glucosamine 2-epimerase (EC 3.2.1.183, 5.1.3.14), encoded by 1051652_._3_._peg_._2184 or 1051652_._3_._peg_._2185.
- ATP + N-Acetyl-D-mannosamine <-> ADP + H+ + N-Acetylmannosamine 6-phosphate in the cytosol. ATP:N-acyl-D-mannosamine 6-phosphotransferase (EC 2.7.1.60), encoded by 1051652_._3_._peg_._2856.
- UDP-N-acetylglucosamine <-> UDP-N-acetyl-D-galactosamine in the cytosol. UDP-N-acetyl-D-glucosamine 4-epimerase (EC 5.1.3.2, 5.1.3.7), encoded by 1051652_._3_._peg_._2142 or 1051652_._3_._peg_._734.
- UDP-N-acetylglucosamine <-> UDP-N-acetyl-D-mannosamine in the cytosol. UDP-N-acetyl-D-glucosamine 2-epimerase (EC 5.1.3.14), encoded by 1051652_._3_._peg_._2184 or 1051652_._3_._peg_._2185.
- UDP-N-acetylglucosamine + Phosphoenolpyruvate <-> Phosphate + UDP-N-acetylglucosamine enolpyruvate in the cytosol. Phosphoenolpyruvate:UDP-N-acetyl-D-glucosamine 1-carboxyvinyl-transferase (EC 2.5.1.7), encoded by 1051652_._3_._peg_._2750.
- NADP + UDP-MurNAc <-> NADPH + H+ + UDP-N-acetylglucosamine enolpyruvate in the cytosol. UDP-N-acetylmuramate:NADP+ oxidoreductase (EC 1.1.1.158, 1.3.1.98), encoded by 1051652_._3_._peg_._1094.
- H2O + N-Acetyl-D-glucosamine 6-phosphate <-> Acetate + D-Glucosamine phosphate in the cytosol. N-Acetyl-D-glucosamine-6-phosphate amidohydrolase (EC 3.5.1.25), encoded by 1051652_._3_._peg_._2016 or 1051652_._3_._peg_._404.
- H2O + D-Glucosamine phosphate -> NH3 + D-fructose-6-phosphate in the cytosol. D-glucosamine-6-phosphate aminohydrolase (ketol isomerizing) (EC 3.5.99.6), encoded by 1051652_._3_._peg_._3205.
- D-Glucosamine1-phosphate <-> D-Glucosamine phosphate in the cytosol. D-Glucosamine 1-phosphate 1,6-phosphomutase (EC 5.4.2.10), encoded by 1051652_._3_._peg_._1029 or 1051652_._3_._peg_._1030 or 1051652_._3_._peg_._1112.
- Acetyl-CoA + D-Glucosamine1-phosphate -> CoA + H+ + N-Acetyl-D-glucosamine1-phosphate in the cytosol. Acetyl-CoA:D-glucosamine-1-phosphate N-acetyltransferase (EC 2.3.1.157), encoded by 1051652_._3_._peg_._2765 and 1051652_._3_._peg_._2765.
- ATP + D-Galacturonate <-> ADP + H+ + D-Galacturonate 1-phosphate in the cytosol. ATP:D-galacturonate 1-phosphotransferase (EC 2.7.1.44), encoded by 1051652_._3_._peg_._1926.